One subsystem of 179636.0 (lanl/friendlyNets), a genome-scale metabolic model of Alicycliphilus denitrificans: 6 reactions and 4 genes.
The model file names no subsystems; reactions are grouped by the subsystem or pathway that their identifiers have in BiGG, VMH, KEGG or MetaCyc, so a group may be only a fragment of its pathway.

1. 1,4-dihydroxy-2-naphthoate octaprenyltransferase, EC 2.5.1.74
   1-4-Dihydroxy-2-naphthoate + Farnesylfarnesylgeraniol → 2-Demethylmenaquinol 8 + CO2 + PPi  (cytosol)
   Genes: QKD43311.1

2. 5-demethylubiquinone-8 methyltransferase, EC 2.1.1.64
   2-Octaprenyl-3-methyl-5-hydroxy-6-methoxy-1,4-benzoquinol + S-Adenosyl-L-methionine ⇌ S-Adenosyl-homocysteine + H+ + Ubiquinol-8  (cytosol)
   Genes: QKD44549.1

3. 2-Octaprenyl-6-methoxy-benzoquinol methylase, EC 2.1.1.201
   2-Octaprenyl-6-methoxy-1,4-benzoquinol + S-Adenosyl-L-methionine ⇌ 2-Octaprenyl3-methyl-6-methoxy- 1,4-benzoquinol + S-Adenosyl-homocysteine + H+  (cytosol)
   Genes: QKD43097.1

4. 2-octaprenyl-3-methyl-6-methoxy-1,4-benzoquinol hydroxylase, EC 1.14.-.-, 1.14.99.60
   O2 + 2-Octaprenyl3-methyl-6-methoxy- 1,4-benzoquinol + A(H2) → H2O + 2-Octaprenyl-3-methyl-5-hydroxy-6-methoxy-1,4-benzoquinone + an oxidized electron carrier  (cytosol)

5. GTP 7,8-8,9-dihydrolase, EC 3.5.4.16
   H2O + GTP → Formate + H+ + 7,8-Dihydroneopterin 3'-triphosphate  (cytosol)
   Genes: QKD43108.1

6. 2-OCTAPRENYL-6-METHOXYPHENOL-HYDROX-RXN, EC 1.14.13.-
   NADPH + O2 + H+ + 2-Octaprenyl-6-methoxyphenol → H2O + NADP + 2-Octaprenyl-6-methoxy-1,4-benzoquinol  (cytosol)

Subsystem: superpathway of chorismate metabolism